861.5 (emmamglass/Bacterial_Pathogens_GENRE_Database): Starch and sucrose metabolism
Organism: Fusobacterium ulcerans
18 reactions and 29 genes.
The model file names no subsystems; reactions are grouped by the subsystem or pathway that their identifiers have in BiGG, VMH, KEGG or MetaCyc, so a group may be only a fragment of its pathway.
Gene identifiers with a prefix, such as ful:C4N20_03375, appear to be sequence matches in KEGG and can belong to other species.

1. Protein-N(pai)-phosphohistidine:sugar N(pai)-phosphotransferase (rxn15449_c), EC 2.7.1.69
   Maltose + Protein N-pros-phosphohistidine <-> maltose-6-phosphate + Protein histidine  (cytosol)
   Genes: ful:C4N20_03375 or ful:C4N20_04405 or ful:C4N20_03700 or ful:C4N20_08450 or lsz:JCM16776_1699 or ful:C4N20_15545

2. Maltose-6'-phosphate 6-phosphoglucohydrolase (rxn15075_c), EC 3.2.1.122
   H2O + maltose-6-phosphate <-> ALPHA-D-GLUCOSE + 6-O-phosphonato-alpha-D-glucopyranose  (cytosol)
   Genes: ful:C4N20_08455 or ful:C4N20_04410

3. Alpha,Alpha-Trehalose-6-Phosphate Phosphoglucohydrolase (rxn15073_c), EC 3.2.1.122
   Trehalose 6-phosphate + H2O <-> ALPHA-D-GLUCOSE + 6-O-phosphonato-alpha-D-glucopyranose  (cytosol)
   Genes: ful:C4N20_08455 or ful:C4N20_04410

4. R06212 (rxn15604_c), EC 2.7.1.69
   Sucrose + Protein N-pros-phosphohistidine <-> 6-Phosphosucrose + Protein histidine  (cytosol)
   Genes: cpat:CLPA_c29830

5. rxn11965 (rxn11965_c), EC 2.7.1.69
   TRHL + Protein N-pros-phosphohistidine <-> Trehalose 6-phosphate + Protein histidine  (cytosol)
   Genes: lsz:JCM16776_1699 or ful:C4N20_15545

6. D-xylose xylohydrolase (rxn15194_c), EC 3.2.1.37
   H2O -> beta-D-Xylose  (cytosol)
   Genes: roc:HF520_00670 or byl:A4V09_02040 or tpi:TREPR_1328 or cale:FDN13_11700 or hol:HORIV_58920

7. beta-D-Glucose 1-phosphate 1,6-phosphomutase (rxn01967_c), EC 5.4.2.6
   beta-D-Glucose 1-phosphate <-> beta-D-Glucose 6-phosphate  (cytosol)
   Genes: cbe:Cbei_1772

8. UDP glucuronic epimerase (rxn38824_c), EC 5.1.3.6
   UDPglucuronate <-> UDPgalacturonate  (cytosol)
   Genes: ful:C4N20_11470

9. Adenosine Diphosphate Glucose Pyrophosphorylase (rxn19776_c), EC 2.7.7.27
   ATP + Glucose-1-phosphate -> PPi + ADPglucose  (cytosol)
   Genes: ful:C4N20_02465 or ful:C4N20_02470

10. UDP-glucose:glycogen 4-alpha-D-glucosyltransferase (rxn05800_c), EC 2.4.1.11, 2.4.1.12, 2.4.1.168
   UDP -> UDP-glucose  (cytosol)
   Genes: bacq:DOE78_17180 or toc:Toce_0491 or salq:SYNTR_0652

11. D-Glucoside glucohydrolase (rxn06403_c), EC 3.2.1.21
   D-Glucoside + H2O <-> ROH + D-Glucose  (cytosol)
   Genes: now:GBF35_11770

12. Glycoside Hydrolase Family 77 Protein, Located In Cytosol (rxn34307_c), EC 2.4.1.25
   Maltose <-> D-Glucose + Amylose  (cytosol)
   Genes: ful:C4N20_02450

13. 1,4-alpha-D-Glucan:orthophosphate alpha-D-glucosyltransferase (rxn31426_c), EC 2.4.1.1
   Glucose-1-phosphate + Amylose <-> Phosphate + Starch  (cytosol)
   Genes: let:O77CONTIG1_04657 or ful:C4N20_02450 or pfu:PF1108 or ful:C4N20_02455

14. R09995 (rxn16841_c)
   H2O + Starch <-> TRHL  (cytosol)
   Genes: ful:C4N20_09915

15. Cellobiose Glucohydrolase (rxn33580_c), EC 3.2.1.21
   CELB + H2O <-> 2 beta-D-Glucose  (cytosol)
   Genes: now:GBF35_11770

16. 1,4-alpha-D-glucan glucohydrolase (rxn37973_c), EC 3.2.1.21, 3.2.1.3
   H2O -> beta-D-Glucose  (cytosol)
   Genes: now:GBF35_11770

17. Hexokinase (rxn38344_c), EC 2.7.1.1, 2.7.1.4
   FRUCTOSE + ATP <-> ADP + H+ + 6-O-phosphonato-beta-D-fructofuranose  (cytosol)
   Genes: ful:C4N20_04685

18. Ctp:Alpha-D-Glucose-1-Phosphate Cytidylyltransferase (rxn00702_c), EC 2.7.7.33
   CTP + Glucose-1-phosphate <-> CDP-glucose + PPi  (cytosol)
   Genes: ful:C4N20_11255